# 1-Acyl-sn-glycero-3-phosphoglycerol (N-C16:0) metabolism (SMP0701981)

Organism: Xanthomonas campestris pv. campestris (strain B100)
Category: Metabolite Pathway / Metabolic
Propagated by homology from SMP0653502

## Summary
The metabolism of 1-Acyl-sn-glycero-3-phosphoethanolamine compounds represents a tightly coordinated sequence of biosynthetic and degradative processes that connect lipid metabolism with central carbon pathways such as glycolysis. The pathway typically begins with the formation of glycerol 3-phosphate, generated through the NADPH-dependent reduction of dihydroxyacetone phosphate (DHAP) by glycerol-3-phosphate dehydrogenase, linking the lipid pathway to glycolytic intermediates. This glycerol 3-phosphate then serves as a foundational scaffold for phospholipid biosynthesis. In the first acylation step, glycerol-3-phosphate acyltransferase transfers an acyl group from a corresponding acyl-CoA (such as lauroyl-, myristoyl-, or palmitoyl-CoA) to the sn-1 position, producing a lysophosphatidic acid (LysoPA) species. A second acyl chain, typically unsaturated, is added at the sn-2 position by 1-acylglycerol-3-phosphate O-acyltransferase, forming a fully acylated phosphatidic acid (PA). This PA is then activated by CDP-diglyceride synthetase using cytidine triphosphate (CTP) to yield CDP-diacylglycerol (CDP-DG), a key intermediate in the biosynthesis of phospholipids. Through the action of phosphatidylserine synthase, L-serine is incorporated to form phosphatidylserine (PS), which is subsequently decarboxylated by phosphatidylserine decarboxylase to produce phosphatidylethanolamine (PE). This PE can then undergo N-acylation of its ethanolamine headgroup, catalyzed by phospholipase A1, which transfers an additional acyl group (often saturated) from an acyl-CoA to form 1-Acyl-sn-glycero-3-phosphoethanolamine (N-acyl-PE). At this point, the N-acyl-PE molecule may function as a membrane-associated signaling or structural lipid. However, it can also be routed back into central metabolism. Glycerophosphoryl diester phosphodiesterase hydrolyzes the compound to yield 1-acyl-sn-glycerol 3-phosphate, ethanolamine, and a proton. The liberated ethanolamine is further catabolized by ethanolamine ammonia-lyase, which converts it into acetaldehyde and ammonia. Acetaldehyde is then oxidized by acetaldehyde dehydrogenase in the presence of NAD⁺ and Coenzyme A to form acetyl-CoA, a core metabolic intermediate that feeds directly into the TCA cycle or glycolysis via the acetyl-CoA.